1316408.3 (emmamglass/PATHGENN): genome-scale metabolic model of Streptococcus sp. HSISM1
File 1316408.3.sbml in the GitHub repository emmamglass/PATHGENN.

The model has 910 reactions, 985 metabolites and 662 genes. Metabolites by compartment: cytosol 946, extracellular 39.
The model file names no subsystems; reactions are grouped by the subsystem or pathway that their identifiers have in BiGG, VMH, KEGG or MetaCyc, so a group may be only a fragment of its pathway.

Subsystems (reactions, genes):
- Reactions with no subsystem: 88, 89
- Purine metabolism: 71, 70
- Pyrimidine metabolism: 61, 54
- Exchange and demand reactions: 44, 0
- Fatty acid biosynthesis: 36, 13
- Transport: 36, 0
- Galactose metabolism: 26, 29
- Cysteine and methionine metabolism: 24, 24
- Glycolysis / Gluconeogenesis: 23, 40
- Metabolism of xenobiotics by cytochrome P450: 20, 5
- Phenylalanine, tyrosine and tryptophan biosynthesis: 19, 28
- Valine, leucine and isoleucine biosynthesis: 17, 10
- Pentose phosphate pathway: 16, 22
- Nicotinate and nicotinamide metabolism: 16, 19
- One carbon pool by folate: 16, 13
- Arginine and proline metabolism: 14, 15
- Starch and sucrose metabolism: 14, 24
- Pantothenate and CoA biosynthesis: 13, 12
- Phenylalanine metabolism: 13, 16
- Glycine, serine and threonine metabolism: 13, 19
- Folate biosynthesis: 12, 10
- Valine, leucine and isoleucine degradation: 11, 5
- Ubiquinone and other terpenoid-quinone biosynthesis: 11, 7
- Terpenoid backbone biosynthesis: 11, 7
- Lysine biosynthesis: 10, 15
- Glycerophospholipid metabolism: 10, 9
- Amino sugar and nucleotide sugar metabolism: 10, 17
- Porphyrin and chlorophyll metabolism: 10, 15
- Pyruvate metabolism: 10, 16
- Alanine, aspartate and glutamate metabolism: 10, 14
- Drug metabolism - other enzymes: 9, 15
- Methane metabolism: 9, 8
- Fructose and mannose metabolism: 9, 20
- Peptidoglycan biosynthesis: 9, 9
- Glycerolipid metabolism: 8, 10
- Thiamine metabolism: 7, 4
- Tryptophan metabolism: 7, 6
- Vitamin B6 metabolism: 7, 4
- Fatty acid elongation: 7, 1
- Streptomycin biosynthesis: 6, 9
- Selenocompound metabolism: 6, 18
- Glyoxylate and dicarboxylate metabolism: 6, 12
- Butanoate metabolism: 6, 4
- Glucosinolate biosynthesis: 6, 1
- Riboflavin metabolism: 5, 12
- Aminobenzoate degradation: 5, 7
- Glutathione metabolism: 5, 7
- Chloroalkane and chloroalkene degradation: 5, 6
- Histidine metabolism: 5, 6
- Nitrogen metabolism: 5, 7
- Sphingolipid metabolism: 4, 7
- Sulfur metabolism: 4, 5
- Drug metabolism - cytochrome P450: 4, 5
- Propanoate metabolism: 4, 6
- Carbon fixation in photosynthetic organisms: 3, 3
- D-Glutamine and D-glutamate metabolism: 3, 4
- D-Alanine metabolism: 3, 5
- Inositol phosphate metabolism: 3, 2
- Caprolactam degradation: 2, 3
- Phenylpropanoid biosynthesis: 2, 2
- Butirosin and neomycin biosynthesis: 2, 4
- Benzoate degradation: 2, 4
- Naphthalene degradation: 2, 4
- Fatty Acid Degradation: 2, 5
- Tyrosine metabolism: 2, 4
- Lipopolysaccharide biosynthesis: 2, 2
- Taurine and hypotaurine metabolism: 2, 3
- Arachidonic acid metabolism: 2, 2
- Pentose and glucuronate interconversions: 2, 2
- Lipoic acid metabolism: 2, 1
- Aminoacyl-tRNA biosynthesis: 2, 5
- Cyanoamino acid metabolism: 2, 1
- Biotin metabolism: 2, 3
- Retinol metabolism: 1, 4
- N-Glycan biosynthesis: 1, 3
- lactose degradation II: 1, 3
- pyruvate fermentation to acetate and lactate I: 1, 5
- Glycosphingolipid biosynthesis - ganglio series: 1, 5
- Biosynthesis of ansamycins: 1, 1
- Carotenoid biosynthesis: 1, 2
- superpathway of seleno-compound metabolism: 1, 1
- Xylene degradation: 1, 1
- molybdenum cofactor biosynthesis: 1, 3
- trehalose degradation I (low osmolarity): 1, 1
- Polyketide sugar unit biosynthesis: 1, 1
- beta-Alanine metabolism: 1, 1
- unsaturated, even numbered fatty acid beta-oxidation: 1, 1
- Biosynthesis of unsaturated fatty acids: 1, 3
- glycerol degradation V: 1, 2
- Synthesis and degradation of ketone bodies: 1, 1
- Chlorocyclohexane and chlorobenzene degradation: 1, 1
- Styrene degradation: 1, 2
- Phosphonate and phosphinate metabolism: 1, 1
- Citrate cycle (TCA cycle): 1, 1
- Penicillin and cephalosporin biosynthesis: 1, 1
- enterobacterial common antigen biosynthesis: 1, 1
- Steroid hormone biosynthesis: 1, 1
- superpathway of cytosolic glycolysis (plants), pyruvate dehydrogenase and TCA cycle: 1, 1
- Limonene and pinene degradation: 1, 1
- cyanate degradation: 1, 1
- D-Arginine and D-ornithine metabolism: 1, 1
- Toluene degradation: 1, 0
- superpathway of fatty acid biosynthesis initiation (E. coli): 1, 0
- L-lysine biosynthesis I: 1, 0
- vanillin biosynthesis I: 1, 0
- rubber biosynthesis: 1, 0
- poly(ribitol phosphate) wall teichoic acid biosynthesis I (B. subtilis): 1, 0
- iron reduction and absorption: 1, 0

Biomass reaction Biomass Reaction: 0.4 Protein biosynthesis + 0.15 RNA transcription + 0.05 DNA replication + 0.05 Lipid + 0.2 Cell Wall polymer + 0.2 Cofactor Pool + 20 H2O + 20 ATP => Biomass + 20 ADP + 20 Phosphate